A KEGG organism pathway
Organism: Mannheimia haemolytica USDA-ARS-USMARC-185 (Prokaryotes > Bacteria > other Gammaproteobacteria > Mannheimia)
Projected from a reference pathway through KEGG orthologs, so not all of it need apply to this organism.
Only part of this genome's gene assignments is listed here.

Reaction sequence 1 (genes listed for only part of it):
(1) L-Aspartate => 4-Phospho-L-aspartate. ATP + L-Aspartate <=> ADP + 4-Phospho-L-aspartate (R00480, EC 2.7.2.4). Catalysed by aspartate kinase: D648_13650; bifunctional aspartokinase / homoserine dehydrogenase 1: D648_18380.
(2) 4-Phospho-L-aspartate => L-Aspartate 4-semialdehyde. L-Aspartate 4-semialdehyde + Orthophosphate + NADP+ <=> 4-Phospho-L-aspartate + NADPH + H+ (R02291, EC 1.2.1.11). Catalysed by aspartate-semialdehyde dehydrogenase: asd (D648_10350).
(3) L-Aspartate 4-semialdehyde <=> L-Homoserine. L-Homoserine + NAD+ <=> L-Aspartate 4-semialdehyde + NADH + H+ (R01773, EC 1.1.1.3). Catalysed by bifunctional aspartokinase / homoserine dehydrogenase 1: D648_18380. Alternatively: L-Homoserine + NADP+ <=> L-Aspartate 4-semialdehyde + NADPH + H+ (R01775, EC 1.1.1.3). Catalysed by bifunctional aspartokinase / homoserine dehydrogenase 1: D648_18380.
(4) L-Homoserine <=> O-Succinyl-L-homoserine. Succinyl-CoA + L-Homoserine <=> CoA + O-Succinyl-L-homoserine (R01777, EC 2.3.1.46). Catalysed by homoserine O-acetyltransferase/O-succinyltransferase: D648_15170.
(5) O-Succinyl-L-homoserine => L-Cystathionine. O-Succinyl-L-homoserine + L-Cysteine <=> L-Cystathionine + Succinate (R03260, EC 2.5.1.48). Catalysed by cystathionine gamma-synthase: D648_13060.
(6) From the product of step 3: L-Homoserine => O-Phospho-L-homoserine. ATP + L-Homoserine <=> ADP + O-Phospho-L-homoserine (R01771, EC 2.7.1.39). Catalysed by homoserine kinase: D648_18390.
(7) O-Phospho-L-homoserine => L-Cystathionine. Reaction R13363.
(8) L-Cystathionine => L-Homocysteine. L-Cystathionine + H2O <=> L-Homocysteine + Ammonia + Pyruvate (R01286, EC 4.4.1.13). Catalysed by cysteine-S-conjugate beta-lyase: D648_7990.
(9) L-Homocysteine => L-Methionine. 5-Methyltetrahydrofolate + L-Homocysteine <=> Tetrahydrofolate + L-Methionine (R00946, EC 2.1.1.13). Catalysed by 5-methyltetrahydrofolate--homocysteine methyltransferase: D648_6070. Alternatively: 5-Methyltetrahydropteroyltri-L-glutamate + L-Homocysteine <=> Tetrahydropteroyltri-L-glutamate + L-Methionine (R04405, EC 2.1.1.14). Catalysed by 5-methyltetrahydropteroyltriglutamate--homocysteine methyltransferase: D648_19890.

Reaction sequence 2:
(1) L-Serine <=> O-Acetyl-L-serine. L-Serine + Acetyl-CoA <=> O-Acetyl-L-serine + CoA (R00586, EC 2.3.1.30). Catalysed by serine O-acetyltransferase: D648_21830.
(2) O-Acetyl-L-serine + Hydrogen sulfide => L-Cysteine. O-Acetyl-L-serine + Hydrogen sulfide <=> L-Cysteine + Acetate (R00897, EC 2.5.1.47). Catalysed by cysteine synthase: cysK (D648_17790).

Reaction sequence 3 (genes listed for only part of it):
(1) L-Methionine => S-Adenosyl-L-methionine. Orthophosphate + Diphosphate + S-Adenosyl-L-methionine <=> ATP + L-Methionine + H2O (R00177, EC 2.5.1.6). Catalysed by S-adenosylmethionine synthetase: metK (D648_7040).
(2) S-Adenosyl-L-methionine => S-Adenosyl-L-homocysteine. Reaction R10404.
(3) S-Adenosyl-L-homocysteine => S-Ribosyl-L-homocysteine. S-Adenosyl-L-homocysteine + H2O <=> S-Ribosyl-L-homocysteine + Adenine (R00194, EC 3.2.2.9). Catalysed by adenosylhomocysteine nucleosidase: D648_23840.
(4) S-Ribosyl-L-homocysteine => L-Homocysteine. S-Ribosyl-L-homocysteine <=> (S)-4,5-Dihydroxypentane-2,3-dione + L-Homocysteine (R01291, EC 4.4.1.21). Catalysed by S-ribosylhomocysteine lyase: D648_20370.
(5) L-Homocysteine => L-Cystathionine. Reaction R10305.
(6) L-Cystathionine <=> L-Cysteine. Reaction R01001.

Further reactions:
* 5'-Methylthioadenosine => 5-Methylthio-D-ribose. 5'-Methylthioadenosine + H2O <=> Adenine + 5-Methylthio-D-ribose (R01401, EC 3.2.2.9). Catalysed by adenosylhomocysteine nucleosidase: D648_23840.
* 5'-Methylthioadenosine => S-Methyl-5-thio-D-ribose 1-phosphate. 5'-Methylthioadenosine + Orthophosphate <=> Adenine + S-Methyl-5-thio-D-ribose 1-phosphate (R01402, EC 2.4.2.28). Catalysed by purine-nucleoside/S-methyl-5'-thioadenosine phosphorylase / adenosine deaminase: D648_12280.
* L-Homoserine => O-Acetyl-L-homoserine. Acetyl-CoA + L-Homoserine <=> CoA + O-Acetyl-L-homoserine (R01776, EC 2.3.1.31). Catalysed by homoserine O-acetyltransferase/O-succinyltransferase: D648_15170.
* O-Acetyl-L-homoserine => L-Homocysteine. O-Acetyl-L-homoserine + Thiosulfate + Thioredoxin + H+ <=> L-Homocysteine + Sulfite + Thioredoxin disulfide + Acetate (R02026). Catalysed by cystathionine gamma-synthase: D648_13060.
* O-Acetyl-L-homoserine => L-Cystathionine. O-Acetyl-L-homoserine + L-Cysteine <=> L-Cystathionine + Acetate (R03217, EC 2.5.1.48). Catalysed by cystathionine gamma-synthase: D648_13060.
* O-Succinyl-L-homoserine => 2-Oxobutanoate. O-Succinyl-L-homoserine + H2O <=> 2-Oxobutanoate + Succinate + Ammonia (R00999, EC 2.5.1.48). Catalysed by cystathionine gamma-synthase: D648_13060.
* 2-Oxobutanoate <=> (S)-2-Aminobutanoate. (S)-2-Aminobutanoate + 2-Oxoglutarate <=> 2-Oxobutanoate + L-Glutamate (R10991, EC 2.6.1.42). Catalysed by branched-chain amino acid aminotransferase: D648_18830.
* (S)-2-Aminobutanoate => gamma-L-Glutamyl-L-2-aminobutyrate. ATP + L-Glutamate + (S)-2-Aminobutanoate <=> ADP + Orthophosphate + gamma-L-Glutamyl-L-2-aminobutyrate (R10993, EC 6.3.2.2). Catalysed by glutamate---cysteine ligase: D648_22050.
* O-Succinyl-L-homoserine => L-Homocysteine. O-Succinyl-L-homoserine + Hydrogen sulfide <=> L-Homocysteine + Succinate (R01288, EC 2.5.1.48). Catalysed by cystathionine gamma-synthase: D648_13060.
* L-Cysteine <=> Pyruvate. L-Cysteine + H2O <=> Hydrogen sulfide + Pyruvate + Ammonia (R00782, EC 4.4.1.13). Catalysed by cysteine-S-conjugate beta-lyase: D648_7990.
* 3-Sulfino-L-alanine => 3-Sulfinylpyruvate. 3-Sulfino-L-alanine + 2-Oxoglutarate <=> 3-Sulfinylpyruvate + L-Glutamate (R02619, EC 2.6.1.1). Catalysed by aspartate aminotransferase: D648_13330.
* L-Cysteine <=> Mercaptopyruvate. L-Cysteine + 2-Oxoglutarate <=> Mercaptopyruvate + Glutamate (R00896, EC 2.6.1.1). Catalysed by aspartate aminotransferase: D648_13330.
* L-Cysteate <=> 3-Sulfopyruvate. L-Cysteate + 2-Oxoglutarate <=> 3-Sulfopyruvate + L-Glutamate (R02433, EC 2.6.1.1). Catalysed by aspartate aminotransferase: D648_13330.
* L-Cysteine <=> D-Cysteine (R00903, EC 5.1.1.10). Catalysed by amino-acid racemase: D648_21430.
* L-Cystine => Thiocysteine. L-Cystine + H2O <=> Pyruvate + Ammonia + Thiocysteine (R02408, EC 4.4.1.13). Catalysed by cysteine-S-conjugate beta-lyase: D648_7990.
* L-Serine => Dehydroalanine. L-Serine <=> Dehydroalanine + H2O (R00590, EC 4.3.1.17). Catalysed by L-serine dehydratase: D648_7740.
* O-Phospho-L-serine <=> 3-Phosphonooxypyruvate. O-Phospho-L-serine + 2-Oxoglutarate <=> 3-Phosphonooxypyruvate + L-Glutamate (R04173, EC 2.6.1.52). Catalysed by phosphoserine aminotransferase: D648_11740.
* 3-Phosphonooxypyruvate <=> 3-Phospho-D-glycerate. 3-Phospho-D-glycerate + NAD+ <=> 3-Phosphonooxypyruvate + NADH + H+ (R01513, EC 1.1.1.95). Catalysed by D-3-phosphoglycerate dehydrogenase / 2-oxoglutarate reductase: D648_4540.
* O-Phospho-L-serine => L-Cysteine. O-Phospho-L-serine + Hydrogen sulfide <=> L-Cysteine + Orthophosphate (R07274, EC 2.5.1.47). Catalysed by cysteine synthase: cysK.
* (2R)-3-Sulfolactate <=> 3-Sulfopyruvate. (2R)-3-Sulfolactate + NAD+ <=> 3-Sulfopyruvate + NADH + H+ (R07136, EC 1.1.1.37). Catalysed by malate dehydrogenase: D648_20230.

The pathway described above: Cysteine and methionine metabolism - Mannheimia haemolytica USDA-ARS-USMARC-185
KEGG pathway mht00270
Class: Metabolism > Amino acid metabolism

Modules complete in this genome:
* Cysteine biosynthesis, serine => cysteine (M00021)
* Methionine biosynthesis, aspartate => homoserine => methionine (M00017)
